AGORA2 Escherichia coli E24377A: Fatty acid biosynthesis
Organism: Escherichia coli E24377A
3 reactions and 3 genes.

- 3-Hydroxy-OPC4-CoA + Nicotinamide adenine dinucleotide ⇌ 3-Oxo-OPC4-CoA + proton + Nicotinamide adenine dinucleotide - reduced in the cytosol. 3-Hydroxy-OPC4-CoA :NAD+ Oxidoreductase, encoded by ECE24377A_RS14790 or ECE24377A_RS09910 or ECE24377A_RS23310.
- 3-Hydroxy-OPC6-CoA + Nicotinamide adenine dinucleotide ⇌ 3-Oxo-OPC6-CoA + proton + Nicotinamide adenine dinucleotide - reduced in the cytosol. 3-Hydroxy-OPC6-CoA:NAD+ Oxidoreductase, encoded by ECE24377A_RS23310 or ECE24377A_RS14790 or ECE24377A_RS09910.
- 3-Hydroxy-OPC8-CoA + Nicotinamide adenine dinucleotide ⇌ 3-Oxo-OPC8-CoA + proton + Nicotinamide adenine dinucleotide - reduced in the cytosol. 3-Hydroxy-OPC8-CoA:NAD+ Oxidoreductase, encoded by ECE24377A_RS23310 or ECE24377A_RS09910 or ECE24377A_RS14790.